R group synthesis in Homo sapiens
Subsystem of reconC (gabrielatof/MCF7-Fn-MetabolicModel), a genome-scale metabolic model of Homo sapiens. It holds 3 reactions.

1. R group artificial flux (C16:1) (ARTFR12)
   FADH2(2-) [mitochondrion] + (E)-hexadec-2-enoyl-CoA(4-) [cytoplasm] + 4 H+ [mitochondrion] -> FAD [mitochondrion] + fatty acyl-CoA [cytoplasm]

2. R group coenzyme a ligase (ARTCOAL3)
   H2O + fatty acyl-CoA -> 5 H+ + coenzyme A(4-) + fatty acid anion  (cytoplasm)
   Note: HR fatty acid metabolism - R groups = acyl groups, Rtotal, Rtotal2, Rtotal3 correspond to three possible acyl groups added to glycerol Carbon stoichiometry normalized wrt C16 R1 - C16 groups R2 - essential FA + associated derivatives R3 - non-essential, dietary FA (C18) R4 - monounsaturated FA R5 -other (C26, C24) NJ

3. R group to palmitate conversion (ARTPLM3)
   fatty acyl-CoA <-> palmitoyl-CoA(4-) + 4 H+  (cytoplasm)
   Note: cytosolic conversion of pooled FA into palmitate (so subsequent transport into mit w/ FA oxidation can occur). Since Carbon stoichiometry normalized wrt C16 ratio between Rgroupcoa and pmtcoa is 1:1 HR fatty acid metabolism - R groups = acyl groups, Rtotal, Rtotal2, Rtotal3 correspond to three possible acyl groups added to glycerol R1 - C16 groups R2 - essential FA + associated derivatives R3 - non-essential, dietary FA (C18) R4 - monounsaturated FA R5 -other (C26, C24) NJ